Transport in an organism or community that the file does not name
Subsystem of bin38.mdl (vicru93/Community-scale-metabolic-modelling-in-AD), a genome-scale metabolic model of an organism or community that the file does not name. It holds 39 reactions and 41 genes.
The model file names no subsystems; reactions are grouped by the subsystem or pathway that their identifiers have in BiGG, VMH, KEGG or MetaCyc, so a group may be only a fragment of its pathway.

1. L-methionine R-oxide transport via ABC system
   H2O [cytosol] + ATP [cytosol] + L-methionine R-oxide [extracellular space] => ADP [cytosol] + Phosphate [cytosol] + H+ [cytosol] + L-methionine R-oxide [cytosol]
   Genes: bin38.fa_assembly.RAST.CDS.1630_mRNA and bin38.fa_assembly.RAST.CDS.1630

2. Lead (Pb+2) ABC transporter
   H2O [cytosol] + ATP [cytosol] + Pb [cytosol] => ADP [cytosol] + Phosphate [cytosol] + H+ [cytosol] + Pb [extracellular space]
   Genes: bin38.fa_assembly.RAST.CDS.1258 and bin38.fa_assembly.RAST.CDS.2380 and bin38.fa_assembly.RAST.CDS.1926

3. salicin transport via PEP:Pyr PTS
   Phosphoenolpyruvate [cytosol] + Salicin [extracellular space] <=> Pyruvate [cytosol] + Salicin-6P [cytosol]
   Genes: bin38.fa_assembly.RAST.CDS.315 and bin38.fa_assembly.RAST.CDS.315_mRNA

4. D-glucosamine transport via PEP:Pyr PTS
   Phosphoenolpyruvate [cytosol] + GLUM [extracellular space] <=> Pyruvate [cytosol] + D-Glucosamine phosphate [cytosol]
   Genes: bin38.fa_assembly.RAST.CDS.315 and bin38.fa_assembly.RAST.CDS.315_mRNA

5. D-fructose transport via PEP:Pyr PTS
   Phosphoenolpyruvate [cytosol] + D-Fructose [extracellular space] <=> Pyruvate [cytosol] + D-fructose-1-phosphate [cytosol]
   Genes: bin38.fa_assembly.RAST.CDS.315 and bin38.fa_assembly.RAST.CDS.315_mRNA

6. mannitol transport via PEP:Pyr PTS
   Phosphoenolpyruvate [cytosol] + D-Mannitol [extracellular space] <=> Pyruvate [cytosol] + D-mannitol-1-phosphate [cytosol]
   Genes: bin38.fa_assembly.RAST.CDS.315 and bin38.fa_assembly.RAST.CDS.315_mRNA

7. maltose transport via PEP:Pyr PTS
   Phosphoenolpyruvate [cytosol] + Maltose [extracellular space] <=> Pyruvate [cytosol] + maltose-6-phosphate [cytosol]
   Genes: bin38.fa_assembly.RAST.CDS.315 and bin38.fa_assembly.RAST.CDS.315_mRNA

8. sucrose transport via PEP:Pyr PTS
   Phosphoenolpyruvate [cytosol] + Sucrose [extracellular space] <=> Pyruvate [cytosol] + 6-Phosphosucrose [cytosol]
   Genes: bin38.fa_assembly.RAST.CDS.315 and bin38.fa_assembly.RAST.CDS.315_mRNA

9. Galactitol transport via PEP:Pyr PTS
   Phosphoenolpyruvate [cytosol] + Dulcose [extracellular space] <=> Pyruvate [cytosol] + Galactitol 1-phosphate [cytosol]
   Genes: bin38.fa_assembly.RAST.CDS.315 and bin38.fa_assembly.RAST.CDS.315_mRNA

10. N-Acetyl-D-glucosamine transport via PEP:Pyr PTS
   Phosphoenolpyruvate [cytosol] + N-Acetyl-D-glucosamine [extracellular space] <=> Pyruvate [cytosol] + N-Acetyl-D-glucosamine 6-phosphate [cytosol]
   Genes: bin38.fa_assembly.RAST.CDS.315 and bin38.fa_assembly.RAST.CDS.315_mRNA

11. D-mannose transport via PEP:Pyr PTS
   Phosphoenolpyruvate [cytosol] + D-Mannose [extracellular space] <=> Pyruvate [cytosol] + D-mannose-6-phosphate [cytosol]
   Genes: bin38.fa_assembly.RAST.CDS.315 and bin38.fa_assembly.RAST.CDS.315_mRNA

12. trehalose transport via PEP:Pyr PTS
   Phosphoenolpyruvate [cytosol] + TRHL [extracellular space] <=> Pyruvate [cytosol] + Trehalose 6-phosphate [cytosol]
   Genes: bin38.fa_assembly.RAST.CDS.315 and bin38.fa_assembly.RAST.CDS.315_mRNA

13. Cadmium-translocating P-type ATPase, EC 3.6.3.3, 3.6.3.46
   H2O [cytosol] + ATP [cytosol] + Cd2+ [cytosol] => ADP [cytosol] + Phosphate [cytosol] + H+ [cytosol] + Cd2+ [extracellular space]
   Genes: bin38.fa_assembly.RAST.CDS.1258 and bin38.fa_assembly.RAST.CDS.2380 and bin38.fa_assembly.RAST.CDS.1926

14. Copper transport via ABC system
   H2O [cytosol] + ATP [cytosol] + Cu2+ [extracellular space] => ADP [cytosol] + Phosphate [cytosol] + Cu2+ [cytosol] + H+ [cytosol]
   Genes: bin38.fa_assembly.RAST.CDS.1258 and bin38.fa_assembly.RAST.CDS.2380 and bin38.fa_assembly.RAST.CDS.1926

15. hexanesulfonate transport via ABC system
   H2O [cytosol] + ATP [cytosol] + hexanesulfonate [extracellular space] => ADP [cytosol] + Phosphate [cytosol] + H+ [cytosol] + hexanesulfonate [cytosol]
   Genes: bin38.fa_assembly.RAST.CDS.1118 and bin38.fa_assembly.RAST.CDS.1118_mRNA

16. zinc transport via ABC system, EC 3.A.1.15.-, 7.2.2.s
   H2O [cytosol] + ATP [cytosol] + Zn2+ [extracellular space] => ADP [cytosol] + Phosphate [cytosol] + Zn2+ [cytosol] + H+ [cytosol]
   Genes: bin38.fa_assembly.RAST.CDS.545_mRNA and bin38.fa_assembly.RAST.CDS.545 and bin38.fa_assembly.RAST.CDS.544 and bin38.fa_assembly.RAST.CDS.544_mRNA

17. Zn2+:proton symport
   Zn2+ [extracellular space] + H+ [extracellular space] <=> Zn2+ [cytosol] + H+ [cytosol]
   Genes: bin38.fa_assembly.RAST.CDS.3102 and bin38.fa_assembly.RAST.CDS.2099 and bin38.fa_assembly.RAST.CDS.2099_mRNA and bin38.fa_assembly.RAST.CDS.3102_mRNA

18. D-xylose transport in via proton symport
   H+ [extracellular space] + Xylose [extracellular space] <=> H+ [cytosol] + Xylose [cytosol]
   Genes: bin38.fa_assembly.RAST.CDS.2979 and bin38.fa_assembly.RAST.CDS.2979_mRNA

19. D-methionine transport via ABC system, EC 7.4.2.j
   H2O [cytosol] + ATP [cytosol] + D-Methionine [extracellular space] => ADP [cytosol] + Phosphate [cytosol] + H+ [cytosol] + D-Methionine [cytosol]
   Genes: bin38.fa_assembly.RAST.CDS.1630_mRNA and bin38.fa_assembly.RAST.CDS.1630

20. Gly-Cys ABC transporters, EC 3.A.1.5.-
   H2O [cytosol] + ATP [cytosol] + Gly-Cys [extracellular space] => ADP [cytosol] + Phosphate [cytosol] + H+ [cytosol] + Gly-Cys [cytosol]
   Genes: bin38.fa_assembly.RAST.CDS.3355 and bin38.fa_assembly.RAST.CDS.1504 and bin38.fa_assembly.RAST.CDS.1505 and bin38.fa_assembly.RAST.CDS.326 and bin38.fa_assembly.RAST.CDS.2571

21. putrescine transport via ABC system, EC 3.6.3.31
   H2O [cytosol] + ATP [cytosol] + Putrescine [extracellular space] => ADP [cytosol] + Phosphate [cytosol] + H+ [cytosol] + Putrescine [cytosol]
   Genes: bin38.fa_assembly.RAST.CDS.85_mRNA and bin38.fa_assembly.RAST.CDS.86 and bin38.fa_assembly.RAST.CDS.86_mRNA and bin38.fa_assembly.RAST.CDS.85

22. Xanthine ion-coupled transport, EC 2.A.40.-.-
   H+ [extracellular space] + XAN [extracellular space] <=> H+ [cytosol] + XAN [cytosol]
   Genes: (bin38.fa_assembly.RAST.CDS.110_mRNA and bin38.fa_assembly.RAST.CDS.110) or (bin38.fa_assembly.RAST.CDS.2238 and bin38.fa_assembly.RAST.CDS.353_mRNA and bin38.fa_assembly.RAST.CDS.2238_mRNA and bin38.fa_assembly.RAST.CDS.353)

23. riboflavin transport in via proton symport
   H+ [extracellular space] + Riboflavin [extracellular space] <=> H+ [cytosol] + Riboflavin [cytosol]
   Genes: bin38.fa_assembly.RAST.CDS.683_mRNA and bin38.fa_assembly.RAST.CDS.683

24. L-methionine S-oxide transport via ABC system
   H2O [cytosol] + ATP [cytosol] + L-Methionine S-oxide [extracellular space] => ADP [cytosol] + Phosphate [cytosol] + H+ [cytosol] + L-Methionine S-oxide [cytosol]
   Genes: bin38.fa_assembly.RAST.CDS.1630_mRNA and bin38.fa_assembly.RAST.CDS.1630

25. cysteate transport via ABC system
   H2O [cytosol] + ATP [cytosol] + L-Cysteate [extracellular space] => ADP [cytosol] + Phosphate [cytosol] + H+ [cytosol] + L-Cysteate [cytosol]
   Genes: bin38.fa_assembly.RAST.CDS.1118 and bin38.fa_assembly.RAST.CDS.1118_mRNA

26. D-glucose transport via PEP:Pyr PTS
   D-Glucose [extracellular space] + Phosphoenolpyruvate [cytosol] => Pyruvate [cytosol] + D-glucose-6-phosphate [cytosol]
   Genes: bin38.fa_assembly.RAST.CDS.315 and bin38.fa_assembly.RAST.CDS.315_mRNA

27. MOPS transport via ABC system
   H2O [cytosol] + ATP [cytosol] + MOPS [extracellular space] => ADP [cytosol] + Phosphate [cytosol] + H+ [cytosol] + MOPS [cytosol]
   Genes: bin38.fa_assembly.RAST.CDS.1118 and bin38.fa_assembly.RAST.CDS.1118_mRNA

28. Vitamin ABC transport
   H2O [cytosol] + ATP [cytosol] + Vitamin B12 [extracellular space] => ADP [cytosol] + Phosphate [cytosol] + H+ [cytosol] + Vitamin B12 [cytosol]
   Genes: bin38.fa_assembly.RAST.CDS.695

29. Uracil permease, EC 2.A.40.-.-
   H+ [extracellular space] + Uracil [extracellular space] <=> H+ [cytosol] + Uracil [cytosol]
   Genes: (bin38.fa_assembly.RAST.CDS.1135_mRNA and bin38.fa_assembly.RAST.CDS.1135 and bin38.fa_assembly.RAST.CDS.1959 and bin38.fa_assembly.RAST.CDS.1959_mRNA) or (bin38.fa_assembly.RAST.CDS.2238 and bin38.fa_assembly.RAST.CDS.353_mRNA and bin38.fa_assembly.RAST.CDS.2238_mRNA and bin38.fa_assembly.RAST.CDS.353)

30. Tetrathionate transport in via proton symport
   H+ [extracellular space] + Tetrathionate [extracellular space] <=> H+ [cytosol] + Tetrathionate [cytosol]

31. ATP phosphohydrolase (ferric-ion-transporting), EC 3.6.3.30
   H2O [cytosol] + ATP [cytosol] + fe3 [extracellular space] => ADP [cytosol] + Phosphate [cytosol] + H+ [cytosol] + fe3 [cytosol]

32. D-lactate transport via proton symport (periplasm)
   H+ [extracellular space] + D-Lactate [extracellular space] <=> H+ [cytosol] + D-Lactate [cytosol]

33. AMP transport in/out via proton symport
   AMP [extracellular space] + H+ [extracellular space] => AMP [cytosol] + H+ [cytosol]

34. 5-Methylthio-D-ribose transport in/out via proton symport
   H+ [cytosol] + 5-Methylthio-D-ribose [cytosol] => H+ [extracellular space] + 5-Methylthio-D-ribose [extracellular space]

35. Glutathione transport via proton symport
   GSH [extracellular space] + H+ [extracellular space] => GSH [cytosol] + H+ [cytosol]

36. citrate transport in via Mn complex
   Mn2+ [extracellular space] + H+ [extracellular space] + Citrate [extracellular space] => Mn2+ [cytosol] + H+ [cytosol] + Citrate [cytosol]

37. sulfate transport in via proton symport, EC 2.A.53.-.-
   Sulfate [extracellular space] + H+ [extracellular space] => Sulfate [cytosol] + H+ [cytosol]

38. citrate-Ca2+:H+ symporter
   Ca2+ [extracellular space] + H+ [extracellular space] + Citrate [extracellular space] => Ca2+ [cytosol] + H+ [cytosol] + Citrate [cytosol]

39. folate transport via proton simport
   H+ [extracellular space] + Folate [extracellular space] => H+ [cytosol] + Folate [cytosol]